Nucleic acid degradation in an organism or community that the file does not name
Subsystem of BiGG (Jingyi-Cai/OptME), a genome-scale metabolic model of an organism or community that the file does not name. It holds 9 reactions.
The model file names no subsystems; reactions are grouped by the subsystem or pathway that their identifiers have in BiGG, VMH, KEGG or MetaCyc, so a group may be only a fragment of its pathway.

- 3 AMP + H2O → Adenosine + Phosphate in the compartment l. 3'-nucleotidase (AMP), lysosome (EC 3.1.3.6), no gene assigned.
- H2O + UMP → Phosphate + Uridine in the compartment l. 5'-nucleotidase (UMP), lysosome (EC 3.1.3.5), no gene assigned.
- CMP + H2O → Cytidine + Phosphate in the compartment l. 5'-nucleotidase (CMP), lysosome (EC 3.1.3.5, 3.1.3.91), no gene assigned.
- DAMP + H2O → Deoxyadenosine + Phosphate in the compartment l. 5'-nucleotidase (dAMP), lysosome (EC 3.1.3.5, 3.1.3.89), no gene assigned.
- AMP + H2O → Adenosine + Phosphate in the compartment l. 5'-nucleotidase (AMP), lysosome (EC 3.1.3.5), no gene assigned.
- DGMP + H2O → Deoxyguanosine + Phosphate in the compartment l. 5'-nucleotidase (dGMP), lysosomal (EC 3.1.3.5, 3.1.3.89), no gene assigned.
- GMP + H2O → Guanosine + Phosphate in the compartment l. 5'-nucleotidase (GMP), lysosome (EC 3.1.3.5), no gene assigned.
- DCMP + H2O → Deoxycytidine + Phosphate in the compartment l. 5'-nucleotidase (dCMP), lysosomal (EC 3.1.3.5, 3.1.3.89), no gene assigned.
- DTMP + H2O → Phosphate + Thymidine in the compartment l. 5'-nucleotidase (dTMP), lysosomal (EC 3.1.3.35, 3.1.3.5, 3.1.3.89), no gene assigned.